# Sulfur metabolism - Pseudoalteromonas sp. PS1M3
KEGG pathway psps00920
Organism: Pseudoalteromonas sp. PS1M3 (Prokaryotes > Bacteria > other Gammaproteobacteria > Pseudoalteromonas)
Genes are placed on KEGG's reference pathway by orthology. The organism may not use every step.
Only part of this genome's gene assignments is listed here.
Class: Metabolism > Energy metabolism

[Assimilatory sulfate reduction, sulfate => H2S (module M00176, complete in this genome)]
(1) Sulfate <=> Adenylyl sulfate. ATP + Sulfate <=> Diphosphate + Adenylyl sulfate (R00529, EC 2.7.7.4). Catalysed by sulfate adenylyltransferase subunit 1: cysN (PS1M3_30020); sulfate adenylyltransferase subunit 2: cysD (PS1M3_30010).
(2) Adenylyl sulfate => 3'-Phosphoadenylyl sulfate. ATP + Adenylyl sulfate <=> ADP + 3'-Phosphoadenylyl sulfate (R00509, EC 2.7.1.25). Catalysed by adenylylsulfate kinase: cysC (PS1M3_30040).
(3) 3'-Phosphoadenylyl sulfate => Sulfite. Thioredoxin + 3'-Phosphoadenylyl sulfate <=> Thioredoxin disulfide + Sulfite + Adenosine 3',5'-bisphosphate (R02021, EC 1.8.4.8). Catalysed by phosphoadenosine phosphosulfate reductase: cysH (PS1M3_30770).
(4) Sulfite <=> Hydrogen sulfide. Hydrogen sulfide + 3 NADP+ + 3 H2O <=> Sulfite + 3 NADPH + 3 H+ (R00858, EC 1.8.1.2). Catalysed by sulfite reductase (NADPH) hemoprotein beta-component: cysI (PS1M3_30780).

[Cysteine biosynthesis, serine => cysteine (module M00021, complete in this genome)]
(1) L-Serine => O-Acetyl-L-serine. L-Serine + Acetyl-CoA <=> O-Acetyl-L-serine + CoA (R00586, EC 2.3.1.30). Catalysed by serine O-acetyltransferase: cysE (PS1M3_24520).
(2) O-Acetyl-L-serine + Hydrogen sulfide => L-Cysteine. O-Acetyl-L-serine + Hydrogen sulfide <=> L-Cysteine + Acetate (R00897, EC 2.5.1.47). Catalysed by cysteine synthase: cysK (PS1M3_11060).

[Further reactions]
  3'-Phosphoadenylyl sulfate => Adenylyl sulfate. 3'-Phosphoadenylyl sulfate + H2O <=> Adenylyl sulfate + Orthophosphate (R00508, EC 3.1.3.7). Catalysed by 3'(2'), 5'-bisphosphate nucleotidase: cysQ-2 (PS1M3_30050), PS1M3_31140.
  O-Succinyl-L-homoserine + Hydrogen sulfide => Succinate + L-Homocysteine. O-Succinyl-L-homoserine + Hydrogen sulfide <=> L-Homocysteine + Succinate (R01288, EC 2.5.1.48). Catalysed by cystathionine gamma-synthase: metB (PS1M3_03190).
  Thiosulfate => Sulfite. Thiosulfate + Cyanide ion <=> Sulfite + Thiocyanate (R01931, EC 2.8.1.1). Catalysed by thiosulfate sulfurtransferase: glpE (PS1M3_06530).
  L-Homoserine => O-Succinyl-L-homoserine. Succinyl-CoA + L-Homoserine <=> CoA + O-Succinyl-L-homoserine (R01777, EC 2.3.1.46). Catalysed by homoserine O-succinyltransferase/O-acetyltransferase: metA (PS1M3_07520).

[Modules complete in this genome]
  Cysteine biosynthesis, serine => cysteine (M00021)
  Assimilatory sulfate reduction, sulfate => H2S (M00176)
